One subsystem of bin_101 (msysbio/microbetag), a genome-scale metabolic model of an organism or community that the file does not name: 11 reactions and 11 genes.
The model file names no subsystems; reactions are grouped by the subsystem or pathway that their identifiers have in BiGG, VMH, KEGG or MetaCyc, so a group may be only a fragment of its pathway.

1. G6PDH1, EC 1.1.1.363, 1.1.1.388
   D-Glucose 6-phosphate + Nicotinamide adenine dinucleotide => 6-phospho-D-glucono-1,5-lactone + H+ + Nicotinamide adenine dinucleotide - reduced  (cytosol)

2. 6-phosphogluconolactonase, EC 3.1.1.31
   6-phospho-D-glucono-1,5-lactone + H2O => 6-Phospho-D-gluconate + H+  (cytosol)
   Genes: c_000000010353_16

3. 6-phosphogluconate dehydratase, EC 4.2.1.12
   6-Phospho-D-gluconate => 2-Dehydro-3-deoxy-D-gluconate 6-phosphate + H2O  (cytosol)
   Genes: c_000000004947_15

4. 2-dehydro-3-deoxy-phosphogluconate aldolase, EC 4.1.2.14, 4.1.2.55
   2-Dehydro-3-deoxy-D-gluconate 6-phosphate => Glyceraldehyde 3-phosphate + Pyruvate  (cytosol)
   Genes: c_000000013375_22

5. Transaldolase, EC 2.2.1.2
   Glyceraldehyde 3-phosphate + Sedoheptulose 7-phosphate <=> D-Erythrose 4-phosphate + D-Fructose 6-phosphate  (cytosol)
   Genes: c_000000004142_29

6. Sedoheptulose 1,7-bisphosphate D-glyceraldehyde-3-phosphate-lyase, EC 4.1.2.13
   Sedoheptulose 1,7-bisphosphate <=> Dihydroxyacetone phosphate + D-Erythrose 4-phosphate  (cytosol)
   Genes: c_000000001749_80

7. Transketolase, EC 2.2.1.1
   D-Erythrose 4-phosphate + D-Xylulose 5-phosphate <=> D-Fructose 6-phosphate + Glyceraldehyde 3-phosphate  (cytosol)
   Genes: c_000000006513_27 or c_000000006513_28 or (c_000000006513_27 and c_000000006513_28)

8. Transketolase, EC 2.2.1.1
   Alpha-D-Ribose 5-phosphate + D-Xylulose 5-phosphate <=> Glyceraldehyde 3-phosphate + Sedoheptulose 7-phosphate  (cytosol)
   Genes: c_000000006513_27 or c_000000006513_28 or (c_000000006513_27 and c_000000006513_28)

9. Phosphofructokinase (s7p), EC 2.7.1.11
   ATP + Sedoheptulose 7-phosphate => ADP + H+ + Sedoheptulose 1,7-bisphosphate  (cytosol)
   Genes: c_000000001749_81 or c_000000009675_4

10. Ribose-5-phosphate isomerase, EC 5.3.1.6
   Alpha-D-Ribose 5-phosphate <=> D-Ribulose 5-phosphate  (cytosol)
   Genes: c_000000019513_17

11. Ribulose 5-phosphate 3-epimerase, EC 5.1.3.1
   D-Ribulose 5-phosphate <=> D-Xylulose 5-phosphate  (cytosol)
   Genes: c_000000005333_33

Genes: c_000000013375_22, c_000000004947_15, c_000000001749_80, c_000000001749_81, c_000000009675_4, c_000000010353_16, c_000000005333_33, c_000000019513_17, c_000000004142_29, c_000000006513_27, c_000000006513_28

Subsystem: Pentose phosphate pathway